One subsystem of GCA_014931415.1 (dienerlab/2026_strain_course), a genome-scale metabolic model of an organism or community that the file does not name: 3 reactions.

- 2 GSH + Insulin <-> Oxidized glutathione + Insulin dithiol in the cytosol. Glutathione:protein-disulfide oxidoreductase (EC 1.8.4.2), no gene assigned.
- Oxidized glutathione + Protein dithiol <-> 2 GSH + Protein disulfide in the cytosol. Glutathione:protein-disulfide oxidoreductase (EC 1.8.4.2), no gene assigned.
- 2 GSH + glutaredoxin (oxidized) <-> Oxidized glutathione + glutaredoxin (reduced) in the cytosol. glutaredoxin reductase (EC 1.8.4.2), no gene assigned.

Subsystem: glutathione-glutaredoxin redox reactions